Path2Models BMID000000140450: Reactions with no subsystem (part 6 of 7)
Organism: Mycobacterium tuberculosis (strain KZN 1435 / MDR)
904 reactions and 637 genes.

668. MNXR2015_i, EC 6.2.1.3
   diphosphate(3-) + AMP + linoleoyl-CoA(4-) <=> CoA + linoleate + ATP  (intracellular)
   Genes: MetaCyc_GH8E_38_MONOMER or MetaCyc_GH8E_105_MONOMER or MetaCyc_GH8E_125_MONOMER or MetaCyc_GH8E_176_MONOMER or MetaCyc_GH8E_224_MONOMER or MetaCyc_GH8E_283_MONOMER or MetaCyc_GH8E_416_MONOMER or MetaCyc_GH8E_572_MONOMER or MetaCyc_GH8E_909_MONOMER or MetaCyc_GH8E_1061_MONOMER or MetaCyc_GH8E_1063_MONOMER or MetaCyc_GH8E_1072_MONOMER or MetaCyc_GH8E_1083_MONOMER or MetaCyc_GH8E_1433_MONOMER or MetaCyc_GH8E_1862_MONOMER or MetaCyc_GH8E_2142_MONOMER or MetaCyc_GH8E_2322_MONOMER or MetaCyc_GH8E_2393_MONOMER or MetaCyc_GH8E_2512_MONOMER or MetaCyc_GH8E_2532_MONOMER or MetaCyc_GH8E_2540_MONOMER or MetaCyc_GH8E_2639_MONOMER or MetaCyc_GH8E_2871_MONOMER or MetaCyc_GH8E_2885_MONOMER or MetaCyc_GH8E_2893_MONOMER or MetaCyc_GH8E_3027_MONOMER or MetaCyc_GH8E_3080_MONOMER or MetaCyc_GH8E_3251_MONOMER or MetaCyc_GH8E_3674_MONOMER or MetaCyc_GH8E_3680_MONOMER or MetaCyc_GH8E_3682_MONOMER or MetaCyc_GH8E_3728_MONOMER or MetaCyc_GH8E_3982_MONOMER or MetaCyc_GH8E_4007_MONOMER

669. RXN66-483
   a 2-methyl branched 2,3,4-saturated fatty acid: + CoA + ATP <=> a 2-methyl branched 2,3,4-saturated fatty acyl-CoA: + diphosphate(3-) + AMP  (intracellular)
   Genes: MetaCyc_GH8E_38_MONOMER or MetaCyc_GH8E_105_MONOMER or MetaCyc_GH8E_125_MONOMER or MetaCyc_GH8E_176_MONOMER or MetaCyc_GH8E_224_MONOMER or MetaCyc_GH8E_283_MONOMER or MetaCyc_GH8E_416_MONOMER or MetaCyc_GH8E_572_MONOMER or MetaCyc_GH8E_909_MONOMER or MetaCyc_GH8E_1061_MONOMER or MetaCyc_GH8E_1063_MONOMER or MetaCyc_GH8E_1072_MONOMER or MetaCyc_GH8E_1083_MONOMER or MetaCyc_GH8E_1433_MONOMER or MetaCyc_GH8E_1862_MONOMER or MetaCyc_GH8E_2142_MONOMER or MetaCyc_GH8E_2322_MONOMER or MetaCyc_GH8E_2393_MONOMER or MetaCyc_GH8E_2512_MONOMER or MetaCyc_GH8E_2532_MONOMER or MetaCyc_GH8E_2540_MONOMER or MetaCyc_GH8E_2639_MONOMER or MetaCyc_GH8E_2871_MONOMER or MetaCyc_GH8E_2885_MONOMER or MetaCyc_GH8E_2893_MONOMER or MetaCyc_GH8E_3027_MONOMER or MetaCyc_GH8E_3080_MONOMER or MetaCyc_GH8E_3251_MONOMER or MetaCyc_GH8E_3674_MONOMER or MetaCyc_GH8E_3680_MONOMER or MetaCyc_GH8E_3682_MONOMER or MetaCyc_GH8E_3728_MONOMER or MetaCyc_GH8E_3982_MONOMER or MetaCyc_GH8E_4007_MONOMER

670. MNXR1994_i, EC 6.2.1.3
   caprate + CoA + ATP <=> diphosphate(3-) + AMP + decanoyl-CoA  (intracellular)
   Genes: MetaCyc_GH8E_38_MONOMER or MetaCyc_GH8E_105_MONOMER or MetaCyc_GH8E_125_MONOMER or MetaCyc_GH8E_176_MONOMER or MetaCyc_GH8E_224_MONOMER or MetaCyc_GH8E_283_MONOMER or MetaCyc_GH8E_416_MONOMER or MetaCyc_GH8E_572_MONOMER or MetaCyc_GH8E_909_MONOMER or MetaCyc_GH8E_1061_MONOMER or MetaCyc_GH8E_1063_MONOMER or MetaCyc_GH8E_1072_MONOMER or MetaCyc_GH8E_1083_MONOMER or MetaCyc_GH8E_1433_MONOMER or MetaCyc_GH8E_1862_MONOMER or MetaCyc_GH8E_2142_MONOMER or MetaCyc_GH8E_2322_MONOMER or MetaCyc_GH8E_2393_MONOMER or MetaCyc_GH8E_2512_MONOMER or MetaCyc_GH8E_2532_MONOMER or MetaCyc_GH8E_2540_MONOMER or MetaCyc_GH8E_2639_MONOMER or MetaCyc_GH8E_2871_MONOMER or MetaCyc_GH8E_2885_MONOMER or MetaCyc_GH8E_2893_MONOMER or MetaCyc_GH8E_3027_MONOMER or MetaCyc_GH8E_3080_MONOMER or MetaCyc_GH8E_3251_MONOMER or MetaCyc_GH8E_3674_MONOMER or MetaCyc_GH8E_3680_MONOMER or MetaCyc_GH8E_3682_MONOMER or MetaCyc_GH8E_3728_MONOMER or MetaCyc_GH8E_3982_MONOMER or MetaCyc_GH8E_4007_MONOMER

671. MNXR62726_i, EC 6.2.1.3
   diphosphate(3-) + AMP + eicosapentaenoyl-CoA <=> CoA + all-cis-5,8,11,14,17-icosapentaenoate + ATP  (intracellular)
   Genes: MetaCyc_GH8E_38_MONOMER or MetaCyc_GH8E_105_MONOMER or MetaCyc_GH8E_125_MONOMER or MetaCyc_GH8E_176_MONOMER or MetaCyc_GH8E_224_MONOMER or MetaCyc_GH8E_283_MONOMER or MetaCyc_GH8E_416_MONOMER or MetaCyc_GH8E_572_MONOMER or MetaCyc_GH8E_909_MONOMER or MetaCyc_GH8E_1061_MONOMER or MetaCyc_GH8E_1063_MONOMER or MetaCyc_GH8E_1072_MONOMER or MetaCyc_GH8E_1083_MONOMER or MetaCyc_GH8E_1433_MONOMER or MetaCyc_GH8E_1862_MONOMER or MetaCyc_GH8E_2142_MONOMER or MetaCyc_GH8E_2322_MONOMER or MetaCyc_GH8E_2393_MONOMER or MetaCyc_GH8E_2512_MONOMER or MetaCyc_GH8E_2532_MONOMER or MetaCyc_GH8E_2540_MONOMER or MetaCyc_GH8E_2639_MONOMER or MetaCyc_GH8E_2871_MONOMER or MetaCyc_GH8E_2885_MONOMER or MetaCyc_GH8E_2893_MONOMER or MetaCyc_GH8E_3027_MONOMER or MetaCyc_GH8E_3080_MONOMER or MetaCyc_GH8E_3251_MONOMER or MetaCyc_GH8E_3674_MONOMER or MetaCyc_GH8E_3680_MONOMER or MetaCyc_GH8E_3682_MONOMER or MetaCyc_GH8E_3728_MONOMER or MetaCyc_GH8E_3982_MONOMER or MetaCyc_GH8E_4007_MONOMER

672. MNXR55347_i, EC 6.2.1.3
   diphosphate(3-) + AMP + α-linolenoyl-CoA <=> CoA + ATP + alpha-linolenate  (intracellular)
   Genes: MetaCyc_GH8E_38_MONOMER or MetaCyc_GH8E_105_MONOMER or MetaCyc_GH8E_125_MONOMER or MetaCyc_GH8E_176_MONOMER or MetaCyc_GH8E_224_MONOMER or MetaCyc_GH8E_283_MONOMER or MetaCyc_GH8E_416_MONOMER or MetaCyc_GH8E_572_MONOMER or MetaCyc_GH8E_909_MONOMER or MetaCyc_GH8E_1061_MONOMER or MetaCyc_GH8E_1063_MONOMER or MetaCyc_GH8E_1072_MONOMER or MetaCyc_GH8E_1083_MONOMER or MetaCyc_GH8E_1433_MONOMER or MetaCyc_GH8E_1862_MONOMER or MetaCyc_GH8E_2142_MONOMER or MetaCyc_GH8E_2322_MONOMER or MetaCyc_GH8E_2393_MONOMER or MetaCyc_GH8E_2512_MONOMER or MetaCyc_GH8E_2532_MONOMER or MetaCyc_GH8E_2540_MONOMER or MetaCyc_GH8E_2639_MONOMER or MetaCyc_GH8E_2871_MONOMER or MetaCyc_GH8E_2885_MONOMER or MetaCyc_GH8E_2893_MONOMER or MetaCyc_GH8E_3027_MONOMER or MetaCyc_GH8E_3080_MONOMER or MetaCyc_GH8E_3251_MONOMER or MetaCyc_GH8E_3674_MONOMER or MetaCyc_GH8E_3680_MONOMER or MetaCyc_GH8E_3682_MONOMER or MetaCyc_GH8E_3728_MONOMER or MetaCyc_GH8E_3982_MONOMER or MetaCyc_GH8E_4007_MONOMER

673. MNXR2041_i, EC 6.2.1.2, 6.2.1.3
   diphosphate(3-) + AMP + octanoyl-CoA(4-) <=> CoA + ATP + octanoate  (intracellular)
   Genes: MetaCyc_GH8E_38_MONOMER or MetaCyc_GH8E_105_MONOMER or MetaCyc_GH8E_125_MONOMER or MetaCyc_GH8E_176_MONOMER or MetaCyc_GH8E_224_MONOMER or MetaCyc_GH8E_283_MONOMER or MetaCyc_GH8E_416_MONOMER or MetaCyc_GH8E_572_MONOMER or MetaCyc_GH8E_909_MONOMER or MetaCyc_GH8E_1061_MONOMER or MetaCyc_GH8E_1063_MONOMER or MetaCyc_GH8E_1072_MONOMER or MetaCyc_GH8E_1083_MONOMER or MetaCyc_GH8E_1433_MONOMER or MetaCyc_GH8E_1862_MONOMER or MetaCyc_GH8E_2142_MONOMER or MetaCyc_GH8E_2322_MONOMER or MetaCyc_GH8E_2393_MONOMER or MetaCyc_GH8E_2512_MONOMER or MetaCyc_GH8E_2532_MONOMER or MetaCyc_GH8E_2540_MONOMER or MetaCyc_GH8E_2639_MONOMER or MetaCyc_GH8E_2871_MONOMER or MetaCyc_GH8E_2885_MONOMER or MetaCyc_GH8E_2893_MONOMER or MetaCyc_GH8E_3027_MONOMER or MetaCyc_GH8E_3080_MONOMER or MetaCyc_GH8E_3251_MONOMER or MetaCyc_GH8E_3674_MONOMER or MetaCyc_GH8E_3680_MONOMER or MetaCyc_GH8E_3682_MONOMER or MetaCyc_GH8E_3728_MONOMER or MetaCyc_GH8E_3982_MONOMER or MetaCyc_GH8E_4007_MONOMER

674. MNXR21397_i, EC 6.3.1.-
   H(+) + diphosphate(3-) + N-acetylmuramoyl-L-alanyl-D-isoglutaminyl-N-(β-D-asparaginyl)-L-lysyl-D-alanyl-D-alanine-diphosphoundecaprenyl-N-acetylglucosamine + AMP <=> N-acetylmuramoyl-L-alanyl-D-isoglutaminyl-N-(β-D-asparatyl)-L-lysyl-D-alanyl-D-alanine-diphosphoundecaprenyl-N-acetylglucosamine + NH4(+) + ATP  (intracellular)
   Genes: MetaCyc_GH8E_1847_MONOMER

675. MNXR24226_i
   H(+) + NH4(+) <=> NH4(+)  (intracellular)

676. MNXR61471_i, EC 1.7.2.2
   7 H(+) + nitrite + 6 a reduced c-type cytochrome <=> NH4(+) + 2 H2O + 6 ferricytochrome c  (intracellular)

677. MNXR61976_i, EC 1.7.2.-
   H2O + 2 ferricytochrome c + hydroxylamine <=> 5 H(+) + nitrite + 2 a reduced c-type cytochrome  (intracellular)

678. MNXR63084_i
   a reduced c-type cytochrome + an oxidized cytochrome c554 <=> a reduced cytochrome c554 + ferricytochrome c  (intracellular)

679. MNXR61914_i, EC 1.9.3.1
   2 H2O + 4 ferricytochrome c <=> 4 a reduced c-type cytochrome + dioxygen  (intracellular)
   Genes: MetaCyc_GH8E_958_MONOMER or MetaCyc_GH8E_1848_MONOMER or MetaCyc_GH8E_1855_MONOMER

680. MNXR61999_i, EC 1.1.2.3
   (S)-lactate + 2 ferricytochrome c <=> 2 a reduced c-type cytochrome + pyruvate  (intracellular)
   Genes: MetaCyc_GH8E_729_MONOMER or MetaCyc_GH8E_2198_MONOMER

681. MNXR22557_i
   pyruvate + hydroxylamine <=> H2O + pyruvate oxime  (intracellular)

682. superoxide:superoxide oxidoreductase (MNXR4893_i), EC 1.15.1.1
   2 H(+) + 2 superoxide <=> hydrogen peroxide + dioxygen  (intracellular)
   Genes: MetaCyc_GH8E_445_MONOMER or MetaCyc_GH8E_4030_MONOMER

683. RXN-13991
   a 7,8-dihydroxy-long-chain acyl-[acp]: + dioxygen + a reduced flavodoxin <=> 7-oxoheptanoyl-[acyl-carrier-protein]: + an n-alkanal + 2 H2O + an oxidized flavodoxin  (intracellular)

684. RXN-13834
   acyl-[acyl-carrier protein] + 2 a reduced flavodoxin + 3 dioxygen <=> a pimelyl-[acp] + an n-alkanal + 2 an oxidized flavodoxin + 3 H2O + H(+)  (intracellular)

685. RXN-13837
   7-oxoheptanoyl-[acyl-carrier-protein]: + an oxidized flavodoxin + H2O <=> a pimelyl-[acp] + a reduced flavodoxin + H(+)  (intracellular)

686. RXN-13836
   a 7-hydroxy-long-chain acyl-[acp]: + a reduced flavodoxin + dioxygen <=> a 7,8-dihydroxy-long-chain acyl-[acp]: + an oxidized flavodoxin + H2O  (intracellular)

687. RXN-13835
   acyl-[acyl-carrier protein] + a reduced flavodoxin + dioxygen <=> a 7-hydroxy-long-chain acyl-[acp]: + an oxidized flavodoxin + H2O  (intracellular)

688. MNXR24366_i
   H2O + dGTP(3-) + an oxidized flavodoxin <=> a reduced flavodoxin + GTP  (intracellular)

689. MNXR24363_i
   H2O + dCTP(3-) + an oxidized flavodoxin <=> a reduced flavodoxin + CTP(3-)  (intracellular)

690. MNXR24364_i
   H2O + an oxidized flavodoxin + dUTP(3-) <=> UTP (3-) + a reduced flavodoxin  (intracellular)

691. MNXR24365_i
   H2O + dATP + an oxidized flavodoxin <=> ATP + a reduced flavodoxin  (intracellular)

692. MNXR24870_i, EC 2.7.7.59
   diphosphate(3-) + a uridylylated PII protein <=> a PII protein + UTP (3-)  (intracellular)
   Genes: MetaCyc_GH8E_1095_MONOMER

693. Octane,reduced-rubredoxin:oxygen 1-oxidoreductase (MNXR20110_i), EC 1.14.15.3
   H2O + octan-1-ol + an oxidized rubredoxin <=> dioxygen + octane + a reduced rubredoxin  (intracellular)
   Genes: MetaCyc_GH8E_3420_MONOMER

694. 2-oxoglutarate:oxygen oxidoreductase (decarboxylating, ethylene-forming) (MNXR9562_i), EC 1.13.12.19
   2 H(+) + 2-oxoglutarate + dioxygen <=> 3 CO(2) + H2O + ethene  (intracellular)

695. MNXR9564_i, EC 1.14.11.34
   H(+) + N(omega)-hydroxyarginine + CO(2) + succinate(2-) <=> 2-oxoglutarate + dioxygen + L-argininium(1+)  (intracellular)

696. MNXR61480_i, EC 1.2.7.3
   CO(2) + 2 reduced ferredoxin + succinyl-CoA <=> CoA + 2 oxidized ferredoxin + 2-oxoglutarate  (intracellular)
   Genes: MetaCyc_GH8E_1577_MONOMER

697. MNXR22215_i
   2 Fe(2+) + 2 dioxygen <=> 2 Fe(3+) + 2 superoxide  (intracellular)

698. MNXR62621_i
   H(+) + Fe(2+) + hydrogen peroxide <=> Fe(3+) + H2O + hydroxyl  (intracellular)

699. MNXR62372_i
   H(+) + 8-oxo-dGTP <=> dGTP(3-) + hydroxyl  (intracellular)

700. MNXR62371_i
   H(+) + 8-oxo-GTP <=> GTP + hydroxyl  (intracellular)

701. MNXR22261_i, EC 1.4.3.19
   H(+) + 2-iminoacetate + hydrogen peroxide <=> glycine + dioxygen  (intracellular)
   Genes: MetaCyc_GH8E_427_MONOMER

702. MNXR22886_i, EC 4.1.1.72
   H(+) + 3-methyl-2-oxobutanoate <=> CO(2) + isobutyraldehyde  (intracellular)
   Genes: MetaCyc_GH8E_3250_MONOMER

703. MNXR63219_i
   H(+) + a 2(R)-hydroperoxy fatty acid <=> CO(2) + H2O + fatty aldehyde  (intracellular)

704. MNXR61463_i, EC 1.2.4.4
   H(+) + 3-methyl-2-oxobutanoate + an [apo BCAA dehydrogenase E2 protein] N6-lipoyl-L-lysine <=> an [apo BCAA dehydrogenase E2 protein] N6-S-[2-methylpropanoyl]dihydrolipoyl-L-lysine + CO(2)  (intracellular)

705. MNXR19382_i, EC 2.3.1.168
   isobutyryl-CoA + an [apo BCAA dehydrogenase E2 protein] N6-dihydrolipoyl-L-lysine <=> an [apo BCAA dehydrogenase E2 protein] N6-S-[2-methylpropanoyl]dihydrolipoyl-L-lysine + CoA  (intracellular)

706. 3-methyl-2-oxobutanoate:NAD+ oxidoreductase (CoA-mehtylpropanoylating) (MNXR3956_i), EC 1.2.1.25
   CoA + 3-methyl-2-oxobutanoate + NAD(+) <=> NADH(2-) + CO(2) + isobutyryl-CoA  (intracellular)
   Genes: MetaCyc_GH8E_1531_MONOMER

707. MNXR62024_i, EC 1.3.8.-
   H(+) + isobutyryl-CoA + FAD <=> H(+) + FADH2 + methylacrylyl-CoA  (intracellular)
   Genes: MetaCyc_GH8E_3124_MONOMER

708. MNXR62029_i, EC 4.2.1.17
   H2O + methylacrylyl-CoA <=> 3-hydroxy-2-methylpropanoyl-CoA(4-)  (intracellular)
   Genes: MetaCyc_GH8E_232_MONOMER or MetaCyc_GH8E_470_MONOMER or MetaCyc_GH8E_660_MONOMER or MetaCyc_GH8E_708_MONOMER or MetaCyc_GH8E_710_MONOMER or MetaCyc_GH8E_962_MONOMER or MetaCyc_GH8E_1184_MONOMER or MetaCyc_GH8E_1340_MONOMER or MetaCyc_GH8E_1543_MONOMER or MetaCyc_GH8E_2132_MONOMER or MetaCyc_GH8E_2595_MONOMER or MetaCyc_GH8E_2937_MONOMER or MetaCyc_GH8E_2938_MONOMER or MetaCyc_GH8E_2942_MONOMER or MetaCyc_GH8E_2943_MONOMER or MetaCyc_GH8E_3015_MONOMER or MetaCyc_GH8E_3125_MONOMER or MetaCyc_GH8E_3196_MONOMER or MetaCyc_GH8E_3546_MONOMER or MetaCyc_GH8E_3683_MONOMER or MetaCyc_GH8E_3717_MONOMER or MetaCyc_GH8E_3955_MONOMER

709. 3-Hydroxy-2-methylpropanoyl-CoA hydrolase (MNXR5724_i), EC 3.1.2.4
   H(+) + CoA + 3-hydroxy-2-isobutyrate <=> 3-hydroxy-2-methylpropanoyl-CoA(4-) + H2O  (intracellular)

710. RXN66-479
   phytenal: C20H38O + NAD(+) + H2O <=> phytenate: C20H37O2 + NADH(2-) + 2 H(+)  (intracellular)

711. MNXR61443_i, EC 1.1.1.178
   H(+) + NADH(2-) + 2-methylacetoacetyl-CoA(4-) <=> 2-methyl-3-hydroxybutyryl-CoA + NAD(+)  (intracellular)
   Genes: MetaCyc_GH8E_2935_MONOMER

712. MNXR64201_i, EC 4.2.1.17
   H2O + 2-methylbut-2-enoyl-CoA <=> 2-methyl-3-hydroxybutyryl-CoA  (intracellular)
   Genes: MetaCyc_GH8E_232_MONOMER or MetaCyc_GH8E_470_MONOMER or MetaCyc_GH8E_660_MONOMER or MetaCyc_GH8E_708_MONOMER or MetaCyc_GH8E_710_MONOMER or MetaCyc_GH8E_962_MONOMER or MetaCyc_GH8E_1184_MONOMER or MetaCyc_GH8E_1340_MONOMER or MetaCyc_GH8E_1543_MONOMER or MetaCyc_GH8E_2132_MONOMER or MetaCyc_GH8E_2595_MONOMER or MetaCyc_GH8E_2937_MONOMER or MetaCyc_GH8E_2938_MONOMER or MetaCyc_GH8E_2942_MONOMER or MetaCyc_GH8E_2943_MONOMER or MetaCyc_GH8E_3015_MONOMER or MetaCyc_GH8E_3125_MONOMER or MetaCyc_GH8E_3196_MONOMER or MetaCyc_GH8E_3546_MONOMER or MetaCyc_GH8E_3683_MONOMER or MetaCyc_GH8E_3717_MONOMER or MetaCyc_GH8E_3955_MONOMER

713. androstan-3alpha,17beta-diol:NAD+ oxidoreductase (MNXR5458_i), EC 1.1.1.53
   H(+) + NADH(2-) + 17beta-hydroxy-5alpha-androstan-3-one <=> androstane-3alpha,17beta-diol + NAD(+)  (intracellular)
   Genes: MetaCyc_GH8E_2060_MONOMER

714. (S)-Propane-1,2-diol:NAD+ oxidoreductase (MNXR645_i), EC 1.1.1.77
   H(+) + NADH(2-) + (S)-lactaldehyde <=> (S)-propane-1,2-diol + NAD(+)  (intracellular)

715. MNXR9877_i, EC 3.6.1.18, 3.6.1.22, 3.6.1.9
   2 H(+) + AMP + NMNH <=> NADH(2-) + H2O  (intracellular)
   Genes: MetaCyc_GH8E_3361_MONOMER

716. MNXR22349_i
   NADH(2-) + H2O <=> (6R)-6beta-hydroxy-1,4,5,6-tetrahydronicotinamide adenine dinucleotide  (intracellular)

717. MNXR22348_i
   NADH(2-) + H2O <=> (6S)-6beta-hydroxy-1,4,5,6-tetrahydronicotinamide adenine dinucleotide  (intracellular)

718. MNXR20434_i, EC 2.7.7.42
   ATP + a glutamine synthase <=> diphosphate(3-) + adenylyl-glutamine synthase  (intracellular)
   Genes: MetaCyc_GH8E_1826_MONOMER

719. MNXR20784_i, EC 6.3.4.5
   H(+) + canavaninosuccinate + diphosphate(3-) + AMP <=> O-ureidohomoserine + ATP + L-aspartate(1-)  (intracellular)
   Genes: MetaCyc_GH8E_2417_MONOMER

720. MNXR23556_i, EC 2.1.3.-
   carbamoyl phosphate(2-) + L-canaline <=> O-ureidohomoserine + phosphate  (intracellular)
   Genes: MetaCyc_GH8E_2419_MONOMER

721. MNXR55084_i, EC 1.4.3.-, 1.4.3.16
   H(+) + succinate(2-) + Iminoaspartate <=> L-aspartate(1-) + fumarate(2-)  (intracellular)
   Genes: MetaCyc_GH8E_2483_MONOMER

722. MNXR22505_i, EC 4.3.2.1
   L-canavanine + fumarate(2-) <=> canavaninosuccinate  (intracellular)
   Genes: MetaCyc_GH8E_2416_MONOMER

723. MNXR63945_i, EC 3.1.7.2
   H(+) + diphosphate(3-) + GTP <=> H(+) + guanosine 3'-diphosphate 5'-triphosphate + H2O  (intracellular)
   Genes: MetaCyc_GH8E_1441_MONOMER

724. MNXR24126_i
   diphosphate(3-) + AMP + a tRNA 2-thiouridine34 + a [TusE sulfur carrier protein]-L-cysteine <=> a tRNA uridine34 + a [TusE sulfur carrier protein]-S-sulfanylcysteine + ATP  (intracellular)
   Genes: MetaCyc_GH8E_978_MONOMER

725. MNXR21232_i
   H(+) + ATP + salicylate <=> diphosphate(3-) + salicylate-adenylate  (intracellular)
   Genes: MetaCyc_GH8E_1649_MONOMER

726. MNXR20058_i, EC 6.3.4.9
   diphosphate(3-) + AMP + [methylmalonyl-CoA:pyruvate carboxytransferase] <=> a apo-[methylmalonyl-CoA:pyruvate carboxytransferase] + ATP + biotin  (intracellular)
   Genes: MetaCyc_GH8E_3448_MONOMER

727. MNXR55232_i
   2-Amino-4-hydroxy-6-hydroxymethyl-7,8-dihydropteridine diphosphate + 4-(β-D-ribofuranosyl)aminobenzene-5'-phosphate <=> 2 H(+) + diphosphate(3-) + 7,8-H2pterin-6-yl-methyl-4-(β-D-ribofuranosyl)aminobenzene 5'-phosphate  (intracellular)
   Genes: MetaCyc_GH8E_2870_MONOMER or MetaCyc_GH8E_3774_MONOMER

728. MNXR63860_i, EC 2.7.7.77
   H(+) + MoO2-molybdopterin cofactor + GTP <=> diphosphate(3-) + Mo(VI)-molybdopterin guanine dinucleotide  (intracellular)
   Genes: MetaCyc_GH8E_1578_MONOMER

729. MNXR63944_i, EC 2.8.1.-
   H(+) + thioredoxin disulfide + HSO(3)(-) + hydrogen sulfide <=> thioredoxin + trioxidosulfanidosulfate(1-)  (intracellular)
   Genes: MetaCyc_GH8E_856_MONOMER or MetaCyc_GH8E_1754_MONOMER or MetaCyc_GH8E_3274_MONOMER or MetaCyc_GH8E_3452_MONOMER

730. MNXR64198_i
   thioredoxin <=> thioredoxin disulfide + 2 e(-)  (intracellular)

731. 2'-Deoxyribonucleoside diphosphate:oxidized-thioredoxin 2'-oxidoreductase (MNXR7457_i), EC 1.17.4.1
   thioredoxin + ribonucleoside diphosphate <=> thioredoxin disulfide + H2O + 2'-deoxyribonucleoside diphosphate  (intracellular)
   Genes: MetaCyc_GH8E_244_MONOMER or MetaCyc_GH8E_592_MONOMER or MetaCyc_GH8E_950_MONOMER or MetaCyc_GH8E_953_MONOMER or MetaCyc_GH8E_2085_MONOMER

732. MNXR22956_i, EC 4.2.1.17
   a cis-2-enoyl-CoA + H2O <=> a (3R)-3-hydroxyacyl-CoA  (intracellular)
   Genes: MetaCyc_GH8E_232_MONOMER or MetaCyc_GH8E_470_MONOMER or MetaCyc_GH8E_660_MONOMER or MetaCyc_GH8E_708_MONOMER or MetaCyc_GH8E_710_MONOMER or MetaCyc_GH8E_962_MONOMER or MetaCyc_GH8E_1184_MONOMER or MetaCyc_GH8E_1340_MONOMER or MetaCyc_GH8E_1543_MONOMER or MetaCyc_GH8E_2132_MONOMER or MetaCyc_GH8E_2595_MONOMER or MetaCyc_GH8E_2937_MONOMER or MetaCyc_GH8E_2938_MONOMER or MetaCyc_GH8E_2942_MONOMER or MetaCyc_GH8E_2943_MONOMER or MetaCyc_GH8E_3015_MONOMER or MetaCyc_GH8E_3125_MONOMER or MetaCyc_GH8E_3196_MONOMER or MetaCyc_GH8E_3546_MONOMER or MetaCyc_GH8E_3683_MONOMER or MetaCyc_GH8E_3717_MONOMER or MetaCyc_GH8E_3955_MONOMER

733. MNXR57101_i, EC 2.7.6.2
   H(+) + AMP + Thiamine diphosphate <=> ATP + thiamine(1+)  (intracellular)

734. MNXR5047_i, EC 3.1.3.2
   H2O + thiamine(1+) monophosphate(2-) <=> thiamine(1+) + phosphate  (intracellular)
   Genes: MetaCyc_GH8E_1819_MONOMER or MetaCyc_GH8E_3379_MONOMER or MetaCyc_GH8E_3479_MONOMER

735. MNXR62056_i, EC 2.8.3.2
   succinate(2-) + oxalyl-CoA(5-) <=> oxalate(2-) + succinyl-CoA  (intracellular)

736. MNXR61980_i, EC 2.3.1.46
   CoA + O-succinyl-L-homoserinate(1-) <=> L-homoserine zwitterion + succinyl-CoA  (intracellular)

737. MNXR62033_i, EC 5.4.99.2
   (R)-methylmalonyl-CoA <=> succinyl-CoA  (intracellular)
   Genes: MetaCyc_GH8E_2571_MONOMER or MetaCyc_GH8E_2572_MONOMER

738. MNXR24487_i, EC 2.1.1.-
   CoA + a trans-keto-meroacyl-[pks13-n-ppb] + AMP + a 2-carboxyl-cerotoyl-[pks13-c-ppb] <=> a trans-keto-meroacyl-AMP + 2-carboxyl-cerotoyl-CoA  (intracellular)

739. MNXR24596_i, EC 2.1.1.-
   a cis-methoxy-meroacyl-AMP + 2-carboxyl-cerotoyl-CoA <=> a cis-methoxy-meroacyl-[pks13-n-ppb] + CoA + AMP + a 2-carboxyl-cerotoyl-[pks13-c-ppb]  (intracellular)

740. MNXR24451_i, EC 2.1.1.-
   an α-meroacyl-AMP + 2-carboxyl-cerotoyl-CoA <=> an α-meroacyl-[pks13-n-ppb] + CoA + AMP + a 2-carboxyl-cerotoyl-[pks13-c-ppb]  (intracellular)

741. MNXR21002_i, EC 3.1.1.1
   H(+) + methanol + indole-3-acetate <=> methyl indole-3-acetate + H2O  (intracellular)
   Genes: MetaCyc_GH8E_1545_MONOMER or MetaCyc_GH8E_2012_MONOMER

742. MNXR62026_i, EC 2.1.2.9
   (6S)-5,6,7,8-tetrahydrofolate + N-formylmethionyl-tRNA(fMet) <=> 10-formyltetrahydrofolate(2-) + L-methionyl-tRNA(fMet)  (intracellular)
   Genes: MetaCyc_GH8E_2660_MONOMER

743. MNXR20243_i, EC 2.5.1.-
   O-phosphonato-L-homoserine(2-) + L-cysteine zwitterion <=> L-cystathionine dizwitterion + phosphate  (intracellular)
   Genes: MetaCyc_GH8E_3006_MONOMER

744. MNXR21031_i
   (5-hydroxyindol-3-yl)acetaldehyde + L-cysteine zwitterion <=> 5-hydroxyindole thiazolidine carboxylate + H2O  (intracellular)

745. MNXR23192_i
   H(+) + HSO(3)(-) <=> HSO(3)(-)  (intracellular)

746. ATP:nucleoside-diphosphate phosphotransferase (MNXR8314_i), EC 2.7.4.6
   H(+) + ATP + ribonucleoside diphosphate <=> ribonucleoside triphosphate + ADP  (intracellular)
   Genes: MetaCyc_GH8E_1585_MONOMER

747. MNXR22800_i
   2 a biotinylated [BCCP monomer] <=> a biotinylated [BCCP dimer]  (intracellular)

748. citrate hydroxymutase (MNXR30608_i), EC 4.2.1.3
   isocitrate(3-) <=> citrate  (intracellular)
   Genes: TBMG_02506

749. 3-isopropylmalate dehydratase (MNXR6217_i), EC 4.2.1.33
   (2S)-2-isopropylmalate(2-) <=> (2R,3S)-3-isopropylmalate(2-)  (intracellular)
   Genes: TBMG_00981 or TBMG_00982 or MetaCyc_GH8E_1020_MONOMER or MetaCyc_GH8E_1021_MONOMER

750. MNXR63104_i, EC 3.2.1.21
   H2O + neolinustatin <=> beta-D-glucose + lotaustralin  (intracellular)
   Genes: MetaCyc_GH8E_196_MONOMER

751. MNXR49061_i, EC 3.2.1.21
   beta-D-glucose + a non glucosylated glucose acceptor <=> beta-D-glucoside + H2O  (intracellular)
   Genes: MetaCyc_GH8E_196_MONOMER

752. MNXR19557_i, EC 2.7.1.63
   beta-D-glucose + long chain polyphosphate <=> beta-D-glucose 6-phosphate(2-) + long chain polyphosphate  (intracellular)
   Genes: MetaCyc_GH8E_1317_MONOMER

753. MNXR20651_i, EC 2.7.4.1
   ATP + long chain polyphosphate <=> long chain polyphosphate + ADP  (intracellular)
   Genes: MetaCyc_GH8E_1024_MONOMER

754. MNXR21362_i, EC 1.1.98.2
   6-O-phosphono-D-glucono-1,5-lactone + a reduced cofactor F420 <=> beta-D-glucose 6-phosphate(2-) + an oxidized factor F420  (intracellular)
   Genes: MetaCyc_GH8E_139_MONOMER or MetaCyc_GH8E_419_MONOMER

755. MNXR19297_i, EC 1.5.99.9
   H(+) + an oxidized factor F420 + 5,10-methylenetetrahydromethanopterin(3-) <=> a reduced cofactor F420 + 5,10-(methanylylidene)tetrahydromethanopterin(2-)  (intracellular)

756. MNXR19767_i, EC 3.2.1.39
   H2O + a 1,3-β-D-glucan <=> beta-D-glucose + a 1,3-β-D-glucan  (intracellular)
   Genes: MetaCyc_GH8E_329_MONOMER

757. MNXR39733_i
   beta-D-glucose + alpha-maltoheptaose <=> alpha-maltohexaose + beta-maltose  (intracellular)
   Genes: MetaCyc_GH8E_2292_MONOMER

758. MNXR36980_i, EC 5.4.99.16
   alpha,alpha-trehalose <=> beta-maltose  (intracellular)
   Genes: MetaCyc_GH8E_133_MONOMER

759. MNXR62566_i, EC 2.4.1.25
   linear maltodextrin + alpha-D-glucose <=> linear maltodextrin + beta-maltose  (intracellular)
   Genes: MetaCyc_GH8E_2292_MONOMER

760. 1,4-alpha-D-Glucan:orthophosphate alpha-D-glucosyltransferase (MNXR59286_i), EC 2.4.1.1
   linear maltodextrin + phosphate <=> linear maltodextrin + alpha-D-glucose 1-phosphate(2-)  (intracellular)
   Genes: MetaCyc_GH8E_2741_MONOMER

761. MNXR61690_i, EC 3.2.1.141
   alpha,alpha-trehalose + linear maltodextrin <=> a maltooligosyl-trehalose  (intracellular)
   Genes: MetaCyc_GH8E_2500_MONOMER

762. MNXR61837_i, EC 5.4.99.15
   linear maltodextrin <=> a maltooligosyl-trehalose  (intracellular)
   Genes: MetaCyc_GH8E_2498_MONOMER or MetaCyc_GH8E_2499_MONOMER

763. MNXR63227_i, EC 3.2.1.68
   H2O + glycogen <=> linear maltodextrin  (intracellular)
   Genes: MetaCyc_GH8E_2498_MONOMER

764. alpha,alpha-trehalose:phosphate alpha-D-glucosyltransferase (MNXR33869_i), EC 2.4.1.231
   alpha,alpha-trehalose + phosphate <=> alpha-D-glucose 1-phosphate(2-) + alpha-D-glucose  (intracellular)
   Genes: MetaCyc_GH8E_133_MONOMER

765. MNXR63373_i, EC 2.4.1.18
   alpha-D-glucose <=> starch  (intracellular)
   Genes: MetaCyc_GH8E_2743_MONOMER

766. MNXR61970_i, EC 2.4.1.18
   alpha-D-glucose <=> glycogen  (intracellular)
   Genes: MetaCyc_GH8E_2743_MONOMER

767. MNXR22897_i, EC 2.4.1.18
   glycogen <=> a glucosylated glycogenin  (intracellular)
   Genes: MetaCyc_GH8E_2743_MONOMER

768. MNXR37145_i, EC 2.4.1.1
   alpha-maltotetraose + alpha-D-glucose 1-phosphate(2-) <=> glycogen + phosphate  (intracellular)
   Genes: MetaCyc_GH8E_2741_MONOMER

769. MNXR61973_i, EC 2.4.1.1
   limit dextrin + alpha-D-glucose 1-phosphate(2-) <=> glycogen + phosphate  (intracellular)
   Genes: MetaCyc_GH8E_2741_MONOMER

770. MNXR63885_i, EC 2.4.1.1
   phosphate + alpha-D-glucose <=> alpha-D-glucose 1-phosphate(2-) + alpha-D-glucose  (intracellular)
   Genes: MetaCyc_GH8E_2741_MONOMER

771. MNXR22483_i, EC 2.4.1.25
   a long-linear glucan + alpha-D-glucose <=> a short glucan  (intracellular)
   Genes: MetaCyc_GH8E_2292_MONOMER

772. MNXR14493_i, EC 3.2.1.107, 3.2.1.20, 3.2.1.22, 3.2.1.48, 3.2.1.84
   H2O + alpha-maltose <=> 2 alpha-D-glucose  (intracellular)
   Genes: MetaCyc_GH8E_1558_MONOMER

773. MNXR62020_i, EC 3.2.1.20
   H2O + alpha-D-glucose <=> alpha-D-glucose + alpha-D-glucose  (intracellular)
   Genes: MetaCyc_GH8E_1558_MONOMER

774. MNXR39720_i, EC 3.2.1.20
   H2O + alpha-maltotriose <=> beta-maltose + alpha-D-glucose  (intracellular)
   Genes: MetaCyc_GH8E_1558_MONOMER

775. MNXR39730_i, EC 2.4.1.25
   beta-D-glucose + alpha-maltotetraose <=> alpha-maltotriose + beta-maltose  (intracellular)
   Genes: MetaCyc_GH8E_2292_MONOMER

776. MNXR39737_i, EC 2.4.1.1
   alpha-maltotriose + alpha-D-glucose 1-phosphate(2-) <=> alpha-maltotetraose + phosphate  (intracellular)
   Genes: MetaCyc_GH8E_2741_MONOMER

777. MNXR63884_i, EC 3.2.1.33
   H2O + limit dextrin <=> alpha-maltotetraose + a debranched limit dextrin  (intracellular)
   Genes: MetaCyc_GH8E_2498_MONOMER

778. MNXR37839_i, EC 2.4.1.1
   alpha-D-glucose 1-phosphate(2-) <=> a debranched limit dextrin + phosphate  (intracellular)
   Genes: MetaCyc_GH8E_2741_MONOMER

779. MNXR19762_i, EC 3.2.1.33
   beta-D-glucose + a debranched limit dextrin <=> a limit dextrin with short branches + H2O  (intracellular)

780. MNXR63669_i, EC 2.4.1.25
   limit dextrin <=> a limit dextrin with short branches  (intracellular)
   Genes: MetaCyc_GH8E_2292_MONOMER

781. MNXR62592_i, EC 2.4.1.25
   alpha-maltotriose + glucan <=> D-glucopyranose + glucan  (intracellular)
   Genes: MetaCyc_GH8E_2292_MONOMER

782. MNXR63785_i
   H(+) + UDP + alpha,alpha-trehalose <=> D-glucopyranose + UDP-D-glucose(2-)  (intracellular)
   Genes: MetaCyc_GH8E_133_MONOMER

783. MNXR58968_i, EC 2.4.1.-, 2.4.1.266
   H(+) + 2-O-(alpha-D-glucopyranosyl)-3-O-phospho-D-glycerate + UDP <=> 3-phospho-D-glycerate + UDP-D-glucose(2-)  (intracellular)
   Genes: MetaCyc_GH8E_2869_MONOMER

784. MNXR36657_i, EC 2.4.1.266
   H(+) + 2-O-(alpha-D-glucopyranosyl)-3-O-phospho-D-glycerate + ribonucleoside diphosphate <=> 3-phospho-D-glycerate + an NDP-α-D-glucose  (intracellular)
   Genes: MetaCyc_GH8E_2869_MONOMER

785. MNXR37560_i, EC 2.4.1.1
   a linear malto-oligosaccharide + phosphate <=> a linear malto-oligosaccharide + alpha-D-glucose 1-phosphate(2-)  (intracellular)
   Genes: MetaCyc_GH8E_2741_MONOMER

786. MNXR37629_i, EC 2.4.1.1
   a long-linear glucan + phosphate <=> a long-linear glucan + alpha-D-glucose 1-phosphate(2-)  (intracellular)
   Genes: MetaCyc_GH8E_2741_MONOMER

787. MNXR37313_i
   beta-D-glucose 1-phosphate(2-) <=> alpha-D-glucose 1-phosphate(2-)  (intracellular)